Reactions with no subsystem in an organism or community that the file does not name (part 373 of 453)
Subsystem of ATLASmodel_new (apachecolab/GEM-Generation-Pipeline), a genome-scale metabolic model of an organism or community that the file does not name. It holds 133845 reactions.

108468. R105017
   1D-myo-Inositol 1,3,4,5,6-pentakisphosphate + Glucoselysine <=> 1D-myo-Inositol 1,3,4,5-tetrakisphosphate + Glucoselysine-6-phosphate

108469. R105020
   1D-myo-Inositol 1,3,4,5,6-pentakisphosphate + 3'-AMP <=> Adenosine 3',5'-bisphosphate + 1D-myo-Inositol 1,3,4,5-tetrakisphosphate

108470. R105023
   1D-myo-Inositol 1,3,4,5,6-pentakisphosphate + O-Alkylglycerone <=> 1D-myo-Inositol 1,3,4,5-tetrakisphosphate + O-Alkylglycerone phosphate

108471. R105026
   1D-myo-Inositol 1,3,4,5,6-pentakisphosphate + XDP <=> XTP + 1D-myo-Inositol 1,3,4,5-tetrakisphosphate

108472. R105032
   1D-myo-Inositol 1,3,4,5,6-pentakisphosphate + dUDP <=> dUTP + 1D-myo-Inositol 1,3,4,5-tetrakisphosphate

108473. R105041
   1D-myo-Inositol 1,3,4,5,6-pentakisphosphate + Threonate <=> 1D-myo-Inositol 1,3,4,5-tetrakisphosphate + 4-Phospho-D-erythronate

108474. R105044
   1D-myo-Inositol 1,3,4,5,6-pentakisphosphate + 1-Acylglycerol <=> 1-Acyl-sn-glycerol 3-phosphate + 1D-myo-Inositol 1,3,4,5-tetrakisphosphate

108475. R105047
   1D-myo-Inositol 1,3,4,5,6-pentakisphosphate + D-Hamamelose <=> 1D-myo-Inositol 1,3,4,5-tetrakisphosphate + D-Hamamelose 2(1)-phosphate

108476. R105053
   1D-myo-Inositol 1,3,4,5,6-pentakisphosphate + Destomysin <=> 1D-myo-Inositol 1,3,4,5-tetrakisphosphate + 7''-O-Phosphohygromycin

108477. R105056
   1D-myo-Inositol 1,3,4,5,6-pentakisphosphate + Geraniol <=> Polyprenyl phosphate + 1D-myo-Inositol 1,3,4,5-tetrakisphosphate

108478. R105059
   1D-myo-Inositol 1,3,4,5,6-pentakisphosphate + Viomycin <=> 1D-myo-Inositol 1,3,4,5-tetrakisphosphate + O-Phosphoviomycin

108479. R105062
   1D-myo-Inositol 1,3,4,5,6-pentakisphosphate + Deoxyribose <=> 2-Deoxy-D-ribose 5-phosphate + 1D-myo-Inositol 1,3,4,5-tetrakisphosphate

108480. R105065
   1D-myo-Inositol 1,3,4,5,6-pentakisphosphate + Phytol <=> 1D-myo-Inositol 1,3,4,5-tetrakisphosphate + Phytyl phosphate

108481. R105068
   1D-myo-Inositol 1,3,4,5,6-pentakisphosphate + Salicin <=> 1D-myo-Inositol 1,3,4,5-tetrakisphosphate + Salicin 6-phosphate

108482. R105074
   1D-myo-Inositol 1,3,4,5,6-pentakisphosphate + 1-Alkyl-sn-glycerol <=> 1D-myo-Inositol 1,3,4,5-tetrakisphosphate + 1-Alkyl-sn-glycero-3-phosphate

108483. R105077
   1D-myo-Inositol 1,3,4,5,6-pentakisphosphate + D-Erythrulose <=> 1D-myo-Inositol 1,3,4,5-tetrakisphosphate + Erythrulose 1-phosphate

108484. R105080
   1D-myo-Inositol 1,3,4,5,6-pentakisphosphate + D-Erythrulose <=> 1D-myo-Inositol 1,3,4,5-tetrakisphosphate + D-Erythrulose 4-phosphate

108485. R105086
   1D-myo-Inositol 1,3,4,5,6-pentakisphosphate + Sedoheptulose <=> 1D-myo-Inositol 1,3,4,5-tetrakisphosphate + alpha-D-Sedoheptulopyranose 7-phosphate

108486. R105089
   1D-myo-Inositol 1,3,4,5,6-pentakisphosphate + Xanthosine <=> Xanthosine 5'-phosphate + 1D-myo-Inositol 1,3,4,5-tetrakisphosphate

108487. R105092
   1D-myo-Inositol 1,3,4,5,6-pentakisphosphate + N-((R)-Pantothenoyl)-L-cysteine <=> 1D-myo-Inositol 1,3,4,5-tetrakisphosphate + (R)-4'-Phosphopantothenoyl-L-cysteine

108488. R105095
   1D-myo-Inositol 1,3,4,5,6-pentakisphosphate + Nebularine <=> 1D-myo-Inositol 1,3,4,5-tetrakisphosphate + Purine mononucleotide

108489. R105101
   1D-myo-Inositol 1,3,4,5,6-pentakisphosphate + 5'-Phosphodinucleotide <=> 1D-myo-Inositol 1,3,4,5-tetrakisphosphate + Oligonucleotide 5'-diphosphate

108490. R105104
   1D-myo-Inositol 1,3,4,5,6-pentakisphosphate + (5')ppPur-mRNA <=> 1D-myo-Inositol 1,3,4,5-tetrakisphosphate + 5'-Triphospho-[mRNA]

108491. R105107
   1D-myo-Inositol 1,3,4,5,6-pentakisphosphate + 2-Acylglycerol <=> 1D-myo-Inositol 1,3,4,5-tetrakisphosphate + 2-Acyl-sn-glycerol 3-phosphate

108492. R105110
   1D-myo-Inositol 1,3,4,5,6-pentakisphosphate + Deoxynucleoside <=> Deoxyribonucleotide + 1D-myo-Inositol 1,3,4,5-tetrakisphosphate

108493. R105116
   1D-myo-Inositol 1,3,4,5,6-pentakisphosphate + N-Acetylmuramate <=> 1D-myo-Inositol 1,3,4,5-tetrakisphosphate + N-Acetylmuramic acid 6-phosphate

108494. R105119
   1D-myo-Inositol 1,3,4,5,6-pentakisphosphate + Decaprenol phosphate <=> 1D-myo-Inositol 1,3,4,5-tetrakisphosphate + di-trans,poly-cis-Decaprenyl diphosphate

108495. R105122
   1D-myo-Inositol 1,3,4,5,6-pentakisphosphate + N-Glycolyl-D-glucosamine <=> 1D-myo-Inositol 1,3,4,5-tetrakisphosphate + N-Glycolyl-D-mannosamine 6-phosphate

108496. R105125
   1D-myo-Inositol 1,3,4,5,6-pentakisphosphate + Nicotinamide-beta-riboside <=> Nicotinamide D-ribonucleotide + 1D-myo-Inositol 1,3,4,5-tetrakisphosphate

108497. R105128
   1D-myo-Inositol 1,3,4,5,6-pentakisphosphate + Pyrimidine nucleoside <=> 1D-myo-Inositol 1,3,4,5-tetrakisphosphate + Pyrimidine 5'-nucleotide

108498. R105131
   1D-myo-Inositol 1,3,4,5,6-pentakisphosphate + Ribulose <=> D-Ribulose 5-phosphate + 1D-myo-Inositol 1,3,4,5-tetrakisphosphate

108499. R105134
   1D-myo-Inositol 1,3,4,5,6-pentakisphosphate + 1-Alkyl-2-acylglycerol <=> 1D-myo-Inositol 1,3,4,5-tetrakisphosphate + 2-Acyl-1-alkyl-sn-glycero-3-phosphate

108500. R105137
   1D-myo-Inositol 1,3,4,5,6-pentakisphosphate + beta-D-Fructose 2-phosphate <=> beta-D-Fructose 2,6-bisphosphate + 1D-myo-Inositol 1,3,4,5-tetrakisphosphate

108501. R105146
   1D-myo-Inositol 1,3,4,5,6-pentakisphosphate + 1-Alkenyl-2-acylglycerol <=> 1D-myo-Inositol 1,3,4,5-tetrakisphosphate + 2-Acyl-1-(1-alkenyl)-sn-glycero-3-phosphate

108502. R105149
   1D-myo-Inositol 1,3,4,5,6-pentakisphosphate + 3'-Phosphopolynucleotide <=> 3'-Phosphooligonucleotide + 1D-myo-Inositol 1,3,4,5-tetrakisphosphate

108503. R105152
   1D-myo-Inositol 1,3,4,5,6-pentakisphosphate + Adenosine tetraphosphate <=> 1D-myo-Inositol 1,3,4,5-tetrakisphosphate + Adenosine 5'-pentaphosphate

108504. R105155
   1D-myo-Inositol 1,3,4,5,6-pentakisphosphate + Deoxy-5-methylcytidylate <=> 1D-myo-Inositol 1,3,4,5-tetrakisphosphate + 5-Methyldeoxycytidine diphosphate

108505. R105158
   1D-myo-Inositol 1,3,4,5,6-pentakisphosphate + 5-Methyl-2'-deoxycytidine <=> 1D-myo-Inositol 1,3,4,5-tetrakisphosphate + Deoxy-5-methylcytidylate

108506. R105161
   1D-myo-Inositol 1,3,4,5,6-pentakisphosphate + 2-Amino-2-deoxy-D-gluconate <=> 1D-myo-Inositol 1,3,4,5-tetrakisphosphate + 6-Phospho-D-glucosaminate

108507. R105164
   1D-myo-Inositol 1,3,4,5,6-pentakisphosphate + Deoxynucleoside diphosphate <=> Deoxynucleoside triphosphate + 1D-myo-Inositol 1,3,4,5-tetrakisphosphate

108508. R105167
   1D-myo-Inositol 1,3,4,5,6-pentakisphosphate + S-Methyl-1-thio-D-glycerate <=> 1D-myo-Inositol 1,3,4,5-tetrakisphosphate + S-Methyl-3-phospho-1-thio-D-glycerate

108509. R105170
   1D-myo-Inositol 1,3,4,5,6-pentakisphosphate + 1-Alkyl-2-acetyl-sn-glycerol <=> 2-Acetyl-1-alkyl-sn-glycero-3-phosphate + 1D-myo-Inositol 1,3,4,5-tetrakisphosphate

108510. R103980
   2-Acetyl-1-alkyl-sn-glycero-3-phosphate + Deoxynucleoside diphosphate <=> Deoxynucleoside triphosphate + 1-Alkyl-2-acetyl-sn-glycerol

108511. R103981
   2-Acetyl-1-alkyl-sn-glycero-3-phosphate + S-Methyl-1-thio-D-glycerate <=> 1-Alkyl-2-acetyl-sn-glycerol + S-Methyl-3-phospho-1-thio-D-glycerate

108512. R103982
   2-Acetyl-1-alkyl-sn-glycero-3-phosphate + N-Acetyl-D-glucosamine 1-phosphate <=> 1-Alkyl-2-acetyl-sn-glycerol + N-Acetyl-D-glucosamine 1,6-bisphosphate

108513. R103983
   2-Acetyl-1-alkyl-sn-glycero-3-phosphate + 5-Hydroxymethyldeoxycytidylate <=> 1-Alkyl-2-acetyl-sn-glycerol + 2'-Deoxy-5-hydroxymethylcytidine-5'-diphosphate

108514. R103985
   2-Acetyl-1-alkyl-sn-glycero-3-phosphate + 5-(2-Hydroxyethyl)-4-methylthiazole <=> 1-Alkyl-2-acetyl-sn-glycerol + 4-Methyl-5-(2-phosphoethyl)thiazole

108515. R103986
   2-Acetyl-1-alkyl-sn-glycero-3-phosphate + (1-Ribosylimidazole)-4-acetate <=> 1-Alkyl-2-acetyl-sn-glycerol + 1-(5-Phosphoribosyl)imidazole-4-acetate

108516. R103989
   2-Acetyl-1-alkyl-sn-glycero-3-phosphate + Acadesine <=> 1-Alkyl-2-acetyl-sn-glycerol + 1-(5'-Phosphoribosyl)-5-amino-4-imidazolecarboxamide

108517. R103992
   2-Acetyl-1-alkyl-sn-glycero-3-phosphate + Tricalcium phosphate <=> Orthophosphate + Diphosphate + 1-Alkyl-2-acetyl-sn-glycerol

108518. R103993
   2-Acetyl-1-alkyl-sn-glycero-3-phosphate + 5-Amino-6-(1-D-ribitylamino)uracil <=> 1-Alkyl-2-acetyl-sn-glycerol + 5-Amino-6-(5'-phospho-D-ribitylamino)uracil

108519. R103994
   2-Acetyl-1-alkyl-sn-glycero-3-phosphate + 2-Amino-4-hydroxy-6-(D-erythro-1,2,3-trihydroxypropyl)-7,8-dihydropteridine <=> 1-Alkyl-2-acetyl-sn-glycerol + Dihydroneopterin phosphate

108520. R103996
   2-Acetyl-1-alkyl-sn-glycero-3-phosphate + 3-beta-D-Galactosyl-sn-glycerol <=> 1-Alkyl-2-acetyl-sn-glycerol + alpha-D-Galactosyl-(1,1')-sn-glycerol 3-phosphate

108521. R103997
   2-Acetyl-1-alkyl-sn-glycero-3-phosphate + Hydroxyacetone <=> Hydroxyacetone phosphate + 1-Alkyl-2-acetyl-sn-glycerol

108522. R102837
   Dihydrostreptomycin 6-phosphate + Hydroxyacetone <=> Dihydrostreptomycin + Hydroxyacetone phosphate

108523. R103363
   alpha-D-Glucose 1,6-bisphosphate + Hydroxyacetone <=> D-Glucose 6-phosphate + Hydroxyacetone phosphate

108524. R103906
   [Acetyl-CoA carboxylase] phosphate + Hydroxyacetone <=> Tropomyosin + Hydroxyacetone phosphate

108525. R104117
   3'-Deoxydihydrostreptomycin 6-phosphate + Hydroxyacetone <=> Hydroxyacetone phosphate + 3'-Deoxydihydrostreptomycin

108526. R104795
   Dihydrostreptomycin 3'alpha,6-bisphosphate + Hydroxyacetone <=> Hydroxyacetone phosphate + Dihydrostreptomycin 3'alpha-phosphate

108527. R105221
   1D-myo-Inositol 1,3,4,5,6-pentakisphosphate + Hydroxyacetone <=> 1D-myo-Inositol 1,3,4,5-tetrakisphosphate + Hydroxyacetone phosphate

108528. R105173
   1D-myo-Inositol 1,3,4,5,6-pentakisphosphate + N-Acetyl-D-glucosamine 1-phosphate <=> 1D-myo-Inositol 1,3,4,5-tetrakisphosphate + N-Acetyl-D-glucosamine 1,6-bisphosphate

108529. R105176
   1D-myo-Inositol 1,3,4,5,6-pentakisphosphate + 5-Hydroxymethyldeoxycytidylate <=> 1D-myo-Inositol 1,3,4,5-tetrakisphosphate + 2'-Deoxy-5-hydroxymethylcytidine-5'-diphosphate

108530. R105179
   1D-myo-Inositol 1,3,4,5,6-pentakisphosphate + 7-Methylguanosine 5'-phosphate <=> 1D-myo-Inositol 1,3,4,5-tetrakisphosphate + N7-Methylguanosine 5'-diphosphate

108531. R105182
   1D-myo-Inositol 1,3,4,5,6-pentakisphosphate + 5-(2-Hydroxyethyl)-4-methylthiazole <=> 1D-myo-Inositol 1,3,4,5-tetrakisphosphate + 4-Methyl-5-(2-phosphoethyl)thiazole

108532. R105185
   1D-myo-Inositol 1,3,4,5,6-pentakisphosphate + (1-Ribosylimidazole)-4-acetate <=> 1D-myo-Inositol 1,3,4,5-tetrakisphosphate + 1-(5-Phosphoribosyl)imidazole-4-acetate

108533. R105188
   1D-myo-Inositol 1,3,4,5,6-pentakisphosphate + 4-Amino-2-methyl-5-phosphomethylpyrimidine <=> 1D-myo-Inositol 1,3,4,5-tetrakisphosphate + 2-Methyl-4-amino-5-hydroxymethylpyrimidine diphosphate

108534. R105191
   1D-myo-Inositol 1,3,4,5,6-pentakisphosphate + 6-Thioinosine-5'-monophosphate <=> 1D-myo-Inositol 1,3,4,5-tetrakisphosphate + 6-Mercaptopurine ribonucleoside 5'-diphosphate

108535. R105194
   1D-myo-Inositol 1,3,4,5,6-pentakisphosphate + Acadesine <=> 1D-myo-Inositol 1,3,4,5-tetrakisphosphate + 1-(5'-Phosphoribosyl)-5-amino-4-imidazolecarboxamide

108536. R105197
   1D-myo-Inositol 1,3,4,5,6-pentakisphosphate + N6-(delta2-Isopentenyl)-adenosine 5'-monophosphate <=> 1D-myo-Inositol 1,3,4,5-tetrakisphosphate + Isopentenyladenosine-5'-diphosphate

108537. R105200
   1D-myo-Inositol 1,3,4,5,6-pentakisphosphate + Calcium gluconate <=> D-Gluconic acid + 6-Phospho-D-gluconate + 1D-myo-Inositol 1,3,4,5-tetrakisphosphate

108538. R105203
   1D-myo-Inositol 1,3,4,5,6-pentakisphosphate + Tricalcium phosphate <=> Orthophosphate + Diphosphate + 1D-myo-Inositol 1,3,4,5-tetrakisphosphate

108539. R105206
   1D-myo-Inositol 1,3,4,5,6-pentakisphosphate + 5-Amino-6-(1-D-ribitylamino)uracil <=> 1D-myo-Inositol 1,3,4,5-tetrakisphosphate + 5-Amino-6-(5'-phospho-D-ribitylamino)uracil

108540. R105209
   1D-myo-Inositol 1,3,4,5,6-pentakisphosphate + 2-Amino-4-hydroxy-6-(D-erythro-1,2,3-trihydroxypropyl)-7,8-dihydropteridine <=> 1D-myo-Inositol 1,3,4,5-tetrakisphosphate + Dihydroneopterin phosphate

108541. R105212
   1D-myo-Inositol 1,3,4,5,6-pentakisphosphate + Sedoheptulose 7-phosphate <=> Sedoheptulose 1,7-bisphosphate + 1D-myo-Inositol 1,3,4,5-tetrakisphosphate

108542. R105215
   1D-myo-Inositol 1,3,4,5,6-pentakisphosphate + 3-Keto-beta-D-galactose <=> 1D-myo-Inositol 1,3,4,5-tetrakisphosphate + 3-Dehydro-D-glucose 6-phosphate

108543. R105218
   1D-myo-Inositol 1,3,4,5,6-pentakisphosphate + 3-beta-D-Galactosyl-sn-glycerol <=> 1D-myo-Inositol 1,3,4,5-tetrakisphosphate + alpha-D-Galactosyl-(1,1')-sn-glycerol 3-phosphate

108544. R105224
   1D-myo-Inositol 1,3,4,5,6-pentakisphosphate + Deoxyinosine <=> 1D-myo-Inositol 1,3,4,5-tetrakisphosphate + 2'-Deoxyinosine 5'-phosphate

108545. R105227
   1D-myo-Inositol 1,3,4,5,6-pentakisphosphate + 1-Deoxy-D-xylulose <=> 1D-myo-Inositol 1,3,4,5-tetrakisphosphate + 1-Deoxy-D-xylulose 5-phosphate

108546. R105230
   1D-myo-Inositol 1,3,4,5,6-pentakisphosphate + alpha-Ribazole <=> 1D-myo-Inositol 1,3,4,5-tetrakisphosphate + N1-(5-Phospho-alpha-D-ribosyl)-5,6-dimethylbenzimidazole

108547. R105233
   1D-myo-Inositol 1,3,4,5,6-pentakisphosphate + Nicotinate D-ribonucleoside <=> Nicotinate D-ribonucleotide + 1D-myo-Inositol 1,3,4,5-tetrakisphosphate

108548. R101931
   Nicotinate D-ribonucleotide + Decaprenol phosphate <=> di-trans,poly-cis-Decaprenyl diphosphate + Nicotinate D-ribonucleoside

108549. R95760
   N-Acyl-D-mannosamine 6-phosphate + Decaprenol phosphate <=> N-Acyl-D-mannosamine + di-trans,poly-cis-Decaprenyl diphosphate

108550. R95882
   alpha,alpha'-Trehalose 6-phosphate + Decaprenol phosphate <=> alpha,alpha-Trehalose + di-trans,poly-cis-Decaprenyl diphosphate

108551. R98534
   O-Phospho-L-serine + Decaprenol phosphate <=> L-Serine + di-trans,poly-cis-Decaprenyl diphosphate

108552. R99181
   D-Ribitol 5-phosphate + Decaprenol phosphate <=> Xylitol + di-trans,poly-cis-Decaprenyl diphosphate

108553. R99896
   L-Fuculose 1-phosphate + Decaprenol phosphate <=> L-Rhamnulose + di-trans,poly-cis-Decaprenyl diphosphate

108554. R99951
   L-Histidinol phosphate + Decaprenol phosphate <=> L-Histidinol + di-trans,poly-cis-Decaprenyl diphosphate

108555. R100271
   D-Arabinose 5-phosphate + Decaprenol phosphate <=> di-trans,poly-cis-Decaprenyl diphosphate + L-Arabinose

108556. R100359
   Sphinganine 1-phosphate + Decaprenol phosphate <=> Sphinganine + di-trans,poly-cis-Decaprenyl diphosphate

108557. R100448
   Streptidine 6-phosphate + Decaprenol phosphate <=> Streptidine + di-trans,poly-cis-Decaprenyl diphosphate

108558. R100783
   Streptomycin 6-phosphate + Decaprenol phosphate <=> Streptomycin + di-trans,poly-cis-Decaprenyl diphosphate

108559. R100944
   D-Ribose 1,5-bisphosphate + Decaprenol phosphate <=> alpha-D-Ribose 1-phosphate + di-trans,poly-cis-Decaprenyl diphosphate

108560. R101484
   2,3-Bisphospho-D-glycerate + Decaprenol phosphate <=> 2-Phospho-D-glycerate + di-trans,poly-cis-Decaprenyl diphosphate

108561. R102178
   N-Acylneuraminate 9-phosphate + Decaprenol phosphate <=> N-Acylneuraminate + di-trans,poly-cis-Decaprenyl diphosphate

108562. R102803
   Dihydrostreptomycin 6-phosphate + Decaprenol phosphate <=> Dihydrostreptomycin + di-trans,poly-cis-Decaprenyl diphosphate

108563. R103317
   alpha-D-Glucose 1,6-bisphosphate + Decaprenol phosphate <=> D-Glucose 6-phosphate + di-trans,poly-cis-Decaprenyl diphosphate

108564. R103894
   [Acetyl-CoA carboxylase] phosphate + Decaprenol phosphate <=> Tropomyosin + di-trans,poly-cis-Decaprenyl diphosphate

108565. R104761
   Dihydrostreptomycin 3'alpha,6-bisphosphate + Decaprenol phosphate <=> Dihydrostreptomycin 3'alpha-phosphate + di-trans,poly-cis-Decaprenyl diphosphate

108566. R104716
   Dihydrostreptomycin 3'alpha,6-bisphosphate + di-trans,poly-cis-Undecaprenol <=> all-trans-Undecaprenyl phosphate + Dihydrostreptomycin 3'alpha-phosphate

108567. R103873
   [Acetyl-CoA carboxylase] phosphate + di-trans,poly-cis-Undecaprenol <=> all-trans-Undecaprenyl phosphate + Tropomyosin

108568. R104985
   1D-myo-Inositol 1,3,4,5,6-pentakisphosphate + di-trans,poly-cis-Undecaprenol <=> all-trans-Undecaprenyl phosphate + 1D-myo-Inositol 1,3,4,6-tetrakisphosphate

108569. R104986
   1D-myo-Inositol 1,3,4,5,6-pentakisphosphate + di-trans,poly-cis-Undecaprenol <=> all-trans-Undecaprenyl phosphate + 1D-myo-Inositol 3,4,5,6-tetrakisphosphate

108570. R105313
   2-Dehydro-3-deoxy-6-phospho-D-galactonate + di-trans,poly-cis-Undecaprenol <=> 2-Dehydro-3-deoxy-D-gluconate + all-trans-Undecaprenyl phosphate

108571. R105312
   2-Dehydro-3-deoxy-6-phospho-D-galactonate + Isopentenyladenosine-5'-diphosphate <=> 2-Dehydro-3-deoxy-D-gluconate + Isopentenyladenosine-5'-triphosphate

108572. R104982
   1D-myo-Inositol 1,3,4,5,6-pentakisphosphate + Isopentenyladenosine-5'-diphosphate <=> 1D-myo-Inositol 1,3,4,6-tetrakisphosphate + Isopentenyladenosine-5'-triphosphate

108573. R104983
   1D-myo-Inositol 1,3,4,5,6-pentakisphosphate + Isopentenyladenosine-5'-diphosphate <=> 1D-myo-Inositol 3,4,5,6-tetrakisphosphate + Isopentenyladenosine-5'-triphosphate

108574. R105434
   1-Guanidino-1-deoxy-scyllo-inositol 4-phosphate + Isopentenyladenosine-5'-diphosphate <=> 1-Guanidino-1-deoxy-scyllo-inositol + Isopentenyladenosine-5'-triphosphate

108575. R105668
   XDP + N6-(delta2-Isopentenyl)-adenosine 5'-monophosphate <=> Xanthosine + Isopentenyladenosine-5'-triphosphate

108576. R105842
   dIDP + N6-(delta2-Isopentenyl)-adenosine 5'-monophosphate <=> Deoxyinosine + Isopentenyladenosine-5'-triphosphate

108577. R105992
   dITP + Isopentenyl adenosine <=> Deoxyinosine + Isopentenyladenosine-5'-triphosphate

108578. R106011
   dUDP + N6-(delta2-Isopentenyl)-adenosine 5'-monophosphate <=> Deoxyuridine + Isopentenyladenosine-5'-triphosphate

108579. R106322
   3'-AMP + Isopentenyladenosine-5'-diphosphate <=> Adenosine + Isopentenyladenosine-5'-triphosphate

108580. R106507
   3'-UMP + Isopentenyladenosine-5'-diphosphate <=> Uridine + Isopentenyladenosine-5'-triphosphate

108581. R108994
   Reduced FMN|FMNH2| + Isopentenyladenosine-5'-diphosphate <=> Reduced riboflavin + Isopentenyladenosine-5'-triphosphate

108582. R109955
   (5')ppPur-mRNA + N6-(delta2-Isopentenyl)-adenosine 5'-monophosphate <=> tRNA + Isopentenyladenosine-5'-triphosphate

108583. R110405
   5'-Phospho-DNA + Isopentenyladenosine-5'-diphosphate <=> DNA + Isopentenyladenosine-5'-triphosphate

108584. R110836
   3'-Ribonucleotide + Isopentenyladenosine-5'-diphosphate <=> Nucleoside + Isopentenyladenosine-5'-triphosphate

108585. R111042
   Sucrose 6'-phosphate + Isopentenyladenosine-5'-diphosphate <=> Sucrose + Isopentenyladenosine-5'-triphosphate

108586. R111215
   (Glycerophosphate)n + Isopentenyladenosine-5'-diphosphate <=> Glycerophosphoglycerol + Isopentenyladenosine-5'-triphosphate

108587. R111412
   Sorbose 1-phosphate + Isopentenyladenosine-5'-diphosphate <=> Sorbose + Isopentenyladenosine-5'-triphosphate

108588. R106947
   Sorbose + Fructoselysine 6-phosphate <=> Sorbose 1-phosphate + Fructoselysine

108589. R104973
   1D-myo-Inositol 1,3,4,5,6-pentakisphosphate + Fructoselysine <=> 1D-myo-Inositol 1,3,4,6-tetrakisphosphate + Fructoselysine 6-phosphate

108590. R104974
   1D-myo-Inositol 1,3,4,5,6-pentakisphosphate + Fructoselysine <=> 1D-myo-Inositol 3,4,5,6-tetrakisphosphate + Fructoselysine 6-phosphate

108591. R105431
   1-Guanidino-1-deoxy-scyllo-inositol 4-phosphate + Fructoselysine <=> 1-Guanidino-1-deoxy-scyllo-inositol + Fructoselysine 6-phosphate

108592. R105684
   XDP + Fructoselysine 6-phosphate <=> XTP + Fructoselysine

108593. R106026
   dUDP + Fructoselysine 6-phosphate <=> dUTP + Fructoselysine

108594. R106319
   3'-AMP + Fructoselysine <=> Adenosine + Fructoselysine 6-phosphate

108595. R106504
   3'-UMP + Fructoselysine <=> Uridine + Fructoselysine 6-phosphate

108596. R106625
   Phytol + Fructoselysine 6-phosphate <=> Fructoselysine + Phytyl phosphate

108597. R106816
   Salicin + Fructoselysine 6-phosphate <=> Salicin 6-phosphate + Fructoselysine

108598. R107223
   Geraniol + Fructoselysine 6-phosphate <=> Polyprenyl phosphate + Fructoselysine

108599. R107564
   Viomycin + Fructoselysine 6-phosphate <=> O-Phosphoviomycin + Fructoselysine

108600. R107705
   Galactose + Fructoselysine 6-phosphate <=> Aldohexose 6-phosphate + Fructoselysine

108601. R108128
   Threonate + Fructoselysine 6-phosphate <=> 4-Phospho-D-erythronate + Fructoselysine

108602. R108263
   Destomysin + Fructoselysine 6-phosphate <=> 7''-O-Phosphohygromycin + Fructoselysine

108603. R108565
   Nebularine + Fructoselysine 6-phosphate <=> Purine mononucleotide + Fructoselysine

108604. R108703
   Ribostamycin + Fructoselysine 6-phosphate <=> Fructoselysine + 5''-Phosphoribostamycin

108605. R109151
   D-Hamamelose + Fructoselysine 6-phosphate <=> D-Hamamelose 2(1)-phosphate + Fructoselysine

108606. R109366
   D-Erythrulose + Fructoselysine 6-phosphate <=> Erythrulose 1-phosphate + Fructoselysine

108607. R109367
   D-Erythrulose + Fructoselysine 6-phosphate <=> D-Erythrulose 4-phosphate + Fructoselysine

108608. R109828
   Sedoheptulose + Fructoselysine 6-phosphate <=> Fructoselysine + alpha-D-Sedoheptulopyranose 7-phosphate

108609. R109971
   (5')ppPur-mRNA + Fructoselysine 6-phosphate <=> Fructoselysine + 5'-Triphospho-[mRNA]

108610. R110155
   2-Acylglycerol + Fructoselysine 6-phosphate <=> 2-Acyl-sn-glycerol 3-phosphate + Fructoselysine

108611. R110718
   O-Alkylglycerone + Fructoselysine 6-phosphate <=> O-Alkylglycerone phosphate + Fructoselysine

108612. R110833
   3'-Ribonucleotide + Fructoselysine <=> Nucleoside + Fructoselysine 6-phosphate

108613. R110930
   L-Seryl-tRNA(Ser) + Fructoselysine 6-phosphate <=> Fructoselysine + O-Phosphoseryl-tRNA(Sec)

108614. R111085
   N-Acetylmuramate + Fructoselysine 6-phosphate <=> Fructoselysine + N-Acetylmuramic acid 6-phosphate

108615. R111212
   (Glycerophosphate)n + Fructoselysine <=> Glycerophosphoglycerol + Fructoselysine 6-phosphate

108616. R111297
   1-Alkyl-sn-glycerol + Fructoselysine 6-phosphate <=> 1-Alkyl-sn-glycero-3-phosphate + Fructoselysine

108617. R111496
   Decaprenol phosphate + Fructoselysine 6-phosphate <=> di-trans,poly-cis-Decaprenyl diphosphate + Fructoselysine

108618. R111678
   L-Fucose 1-phosphate + Fructoselysine <=> L-Rhamnose + Fructoselysine 6-phosphate

108619. R111807
   Uridine 2'-phosphate + Fructoselysine <=> Uridine + Fructoselysine 6-phosphate

108620. R111898
   Cytidine 2'-phosphate + Fructoselysine <=> Cytidine + Fructoselysine 6-phosphate

108621. R111986
   N-Glycolyl-D-glucosamine + Fructoselysine 6-phosphate <=> N-Glycolyl-D-mannosamine 6-phosphate + Fructoselysine

108622. R112153
   Pyrimidine nucleoside + Fructoselysine 6-phosphate <=> Pyrimidine 5'-nucleotide + Fructoselysine

108623. R112259
   Shikimate 3-phosphate + Fructoselysine <=> Shikimate + Fructoselysine 6-phosphate

108624. R112346
   Streptamine phosphate + Fructoselysine <=> Streptamine + Fructoselysine 6-phosphate

108625. R112442
   1-Alkyl-2-acylglycerol + Fructoselysine 6-phosphate <=> 2-Acyl-1-alkyl-sn-glycero-3-phosphate + Fructoselysine

108626. R112679
   2-Carboxy-D-arabinitol + Fructoselysine 6-phosphate <=> 2-Carboxy-D-arabinitol 1-phosphate + Fructoselysine

108627. R112848
   5'-Phosphodinucleotide + Fructoselysine 6-phosphate <=> Fructoselysine + Oligonucleotide 5'-diphosphate

108628. R112977
   ADPribose 2'-phosphate + Fructoselysine <=> ADP-ribose + Fructoselysine 6-phosphate

108629. R113226
   Kanamycin A 3'-phosphate + Fructoselysine <=> Kanamycin A + Fructoselysine 6-phosphate

108630. R113367
   3-Phospho-D-erythronate + Fructoselysine <=> Threonate + Fructoselysine 6-phosphate

108631. R113456
   5-Phosphonooxy-L-lysine + Fructoselysine <=> Fructoselysine 6-phosphate + L-Hydroxylysine

108632. R113670
   Nucleoside 2'-phosphate + Fructoselysine <=> Nucleoside + Fructoselysine 6-phosphate

108633. R127449
   Orthophosphate + Fructoselysine <=> H2O + Fructoselysine 6-phosphate

108634. R90216
   NDP + 5-Hydroxymethyldeoxycytidylate <=> Nucleoside + 2'-Deoxy-5-hydroxymethylcytidine-5'-triphosphate

108635. R90222
   NDP + 3'-Keto-3'-deoxy-AMP <=> Nucleoside + 3'-Keto-3'-deoxy-ATP

108636. R96103
   dCDP + 3'-Keto-3'-deoxy-AMP <=> Deoxycytidine + 3'-Keto-3'-deoxy-ATP

108637. R103064
   Guanosine 3',5'-bis(diphosphate) + 3'-Keto-3'-deoxy-AMP <=> GDP + 3'-Keto-3'-deoxy-ATP

108638. R105671
   XDP + 3'-Keto-3'-deoxy-AMP <=> Xanthosine + 3'-Keto-3'-deoxy-ATP

108639. R103054
   Guanosine 3',5'-bis(diphosphate) + Xanthosine <=> GDP + XDP

108640. R99166
   D-Ribitol 5-phosphate + XDP <=> Xylitol + XTP

108641. R88198
   Xylitol + 1-Deoxy-D-xylulose 5-phosphate <=> D-Ribitol 5-phosphate + 1-Deoxy-D-xylulose

108642. R88007
   Thiamine + 1-Deoxy-D-xylulose 5-phosphate <=> Thiamin monophosphate + 1-Deoxy-D-xylulose

108643. R88750
   Mannitol + 1-Deoxy-D-xylulose 5-phosphate <=> D-Mannitol 1-phosphate + 1-Deoxy-D-xylulose

108644. R89271
   (R)-Mevalonate + 1-Deoxy-D-xylulose 5-phosphate <=> (R)-5-Phosphomevalonate + 1-Deoxy-D-xylulose

108645. R91740
   Pyridoxamine + 1-Deoxy-D-xylulose 5-phosphate <=> Pyridoxamine phosphate + 1-Deoxy-D-xylulose

108646. R92425
   2-Deoxy-D-glucose + 1-Deoxy-D-xylulose 5-phosphate <=> 1-Deoxy-D-xylulose + 2-Deoxy-D-glucose 6-phosphate

108647. R94175
   N-Acyl-D-mannosamine + 1-Deoxy-D-xylulose 5-phosphate <=> N-Acyl-D-mannosamine 6-phosphate + 1-Deoxy-D-xylulose

108648. R95250
   2-Deoxy-D-ribose 1-phosphate + 1-Deoxy-D-xylulose 5-phosphate <=> D-Ribose 1-diphosphate + 1-Deoxy-D-xylulose

108649. R95197
   2-Deoxy-D-ribose 1-phosphate + 2-(alpha-D-Galactosyl)-sn-glycerol 3-phosphate <=> D-Ribose 1-diphosphate + 2-(beta-D-Glucosyl)-sn-glycerol

108650. R95225
   2-Deoxy-D-ribose 1-phosphate + 3'-CMP <=> Cytidine + D-Ribose 1-diphosphate

108651. R91727
   Pyridoxamine + 3'-CMP <=> Cytidine + Pyridoxamine phosphate

108652. R94163
   N-Acyl-D-mannosamine + 3'-CMP <=> Cytidine + N-Acyl-D-mannosamine 6-phosphate

108653. R96789
   Sphinganine + Cytidine 2'-phosphate <=> Cytidine + Sphinganine 1-phosphate

108654. R96888
   Sphinganine + 3'-CMP <=> Cytidine + Sphinganine 1-phosphate

108655. R97617
   L-Histidinol + Cytidine 2'-phosphate <=> Cytidine + L-Histidinol phosphate

108656. R97679
   L-Histidinol + 3'-CMP <=> Cytidine + L-Histidinol phosphate

108657. R97775
   L-Rhamnulose + Cytidine 2'-phosphate <=> Cytidine + L-Fuculose 1-phosphate

108658. R97837
   L-Rhamnulose + 3'-CMP <=> Cytidine + L-Fuculose 1-phosphate

108659. R99307
   Thiamin monophosphate + Cytidine 2'-phosphate <=> Thiamin diphosphate + Cytidine

108660. R99380
   Thiamin monophosphate + 3'-CMP <=> Thiamin diphosphate + Cytidine

108661. R99483
   alpha,alpha-Trehalose + Cytidine 2'-phosphate <=> Cytidine + alpha,alpha'-Trehalose 6-phosphate

108662. R99520
   alpha,alpha-Trehalose + 3'-CMP <=> Cytidine + alpha,alpha'-Trehalose 6-phosphate

108663. R101361
   Orthophosphoric monoester + 3'-CMP <=> Cytidine + Monoterpenyl diphosphate

108664. R101337
   Orthophosphoric monoester + Dihydrostreptomycin 3''-phosphate <=> Dihydrostreptomycin + Monoterpenyl diphosphate

108665. R101341
   Orthophosphoric monoester + Dihydroneopterin phosphate <=> Monoterpenyl diphosphate + 2-Amino-4-hydroxy-6-(D-erythro-1,2,3-trihydroxypropyl)-7,8-dihydropteridine

108666. R101342
   Orthophosphoric monoester + Coenzyme B <=> Monoterpenyl diphosphate + 7-Mercaptoheptanoylthreonine

108667. R102096
   3-Deoxy-D-manno-octulosonate + Coenzyme B <=> 3-Deoxy-D-manno-octulosonate 8-phosphate + 7-Mercaptoheptanoylthreonine

108668. R102450
   Phytic acid + Coenzyme B <=> 1-Diphosinositol pentakisphosphate + 7-Mercaptoheptanoylthreonine

108669. R103188
   Guanosine 3',5'-bis(diphosphate) + Coenzyme B <=> Guanosine 3'-diphosphate 5'-triphosphate + 7-Mercaptoheptanoylthreonine

108670. R104242
   3'-Deoxydihydrostreptomycin 6-phosphate + Coenzyme B <=> 3'-Deoxydihydrostreptomycin 3'alpha,6-bisphosphate + 7-Mercaptoheptanoylthreonine

108671. R104658
   4-Amino-5-hydroxymethyl-2-methylpyrimidine + Coenzyme B <=> 4-Amino-2-methyl-5-phosphomethylpyrimidine + 7-Mercaptoheptanoylthreonine

108672. R105777
   XDP + Coenzyme B <=> XTP + 7-Mercaptoheptanoylthreonine

108673. R105950
   dIDP + Coenzyme B <=> dITP + 7-Mercaptoheptanoylthreonine

108674. R105949
   dIDP + Dihydroneopterin phosphate <=> dITP + 2-Amino-4-hydroxy-6-(D-erythro-1,2,3-trihydroxypropyl)-7,8-dihydropteridine

108675. R105951
   dIDP + 1-Phosphatidyl-D-myo-inositol 4,5-bisphosphate <=> 1-Phosphatidyl-1D-myo-inositol 4-phosphate + dITP

108676. R104659
   4-Amino-5-hydroxymethyl-2-methylpyrimidine + 1-Phosphatidyl-D-myo-inositol 4,5-bisphosphate <=> 1-Phosphatidyl-1D-myo-inositol 4-phosphate + 4-Amino-2-methyl-5-phosphomethylpyrimidine

108677. R105778
   XDP + 1-Phosphatidyl-D-myo-inositol 4,5-bisphosphate <=> XTP + 1-Phosphatidyl-1D-myo-inositol 4-phosphate

108678. R106120
   dUDP + 1-Phosphatidyl-D-myo-inositol 4,5-bisphosphate <=> dUTP + 1-Phosphatidyl-1D-myo-inositol 4-phosphate

108679. R106266
   dXDP + 1-Phosphatidyl-D-myo-inositol 4,5-bisphosphate <=> 1-Phosphatidyl-1D-myo-inositol 4-phosphate + dXTP

108680. R106477
   3'-AMP + 1-Phosphatidyl-D-myo-inositol 4,5-bisphosphate <=> Adenosine 3',5'-bisphosphate + 1-Phosphatidyl-1D-myo-inositol 4-phosphate

108681. R106726
   Phytol + 1-Phosphatidyl-D-myo-inositol 4,5-bisphosphate <=> 1-Phosphatidyl-1D-myo-inositol 4-phosphate + Phytyl phosphate

108682. R106896
   Salicin + 1-Phosphatidyl-D-myo-inositol 4,5-bisphosphate <=> 1-Phosphatidyl-1D-myo-inositol 4-phosphate + Salicin 6-phosphate

108683. R107106
   Sorbose + 1-Phosphatidyl-D-myo-inositol 4,5-bisphosphate <=> 1-Phosphatidyl-1D-myo-inositol 4-phosphate + Sorbose 1-phosphate

108684. R107325
   Geraniol + 1-Phosphatidyl-D-myo-inositol 4,5-bisphosphate <=> Polyprenyl phosphate + 1-Phosphatidyl-1D-myo-inositol 4-phosphate

108685. R107656
   Viomycin + 1-Phosphatidyl-D-myo-inositol 4,5-bisphosphate <=> 1-Phosphatidyl-1D-myo-inositol 4-phosphate + O-Phosphoviomycin

108686. R107783
   Galactose + 1-Phosphatidyl-D-myo-inositol 4,5-bisphosphate <=> 1-Phosphatidyl-1D-myo-inositol 4-phosphate + Aldohexose 6-phosphate

108687. R108205
   Threonate + 1-Phosphatidyl-D-myo-inositol 4,5-bisphosphate <=> 1-Phosphatidyl-1D-myo-inositol 4-phosphate + 4-Phospho-D-erythronate

108688. R108339
   Destomysin + 1-Phosphatidyl-D-myo-inositol 4,5-bisphosphate <=> 1-Phosphatidyl-1D-myo-inositol 4-phosphate + 7''-O-Phosphohygromycin

108689. R108641
   Nebularine + 1-Phosphatidyl-D-myo-inositol 4,5-bisphosphate <=> 1-Phosphatidyl-1D-myo-inositol 4-phosphate + Purine mononucleotide

108690. R108778
   Ribostamycin + 1-Phosphatidyl-D-myo-inositol 4,5-bisphosphate <=> 1-Phosphatidyl-1D-myo-inositol 4-phosphate + 5''-Phosphoribostamycin

108691. R108865
   Xanthosine + 1-Phosphatidyl-D-myo-inositol 4,5-bisphosphate <=> Xanthosine 5'-phosphate + 1-Phosphatidyl-1D-myo-inositol 4-phosphate

108692. R108940
   Deoxyribose + 1-Phosphatidyl-D-myo-inositol 4,5-bisphosphate <=> 2-Deoxy-D-ribose 5-phosphate + 1-Phosphatidyl-1D-myo-inositol 4-phosphate

108693. R109112
   1-Acylglycerol + 1-Phosphatidyl-D-myo-inositol 4,5-bisphosphate <=> 1-Acyl-sn-glycerol 3-phosphate + 1-Phosphatidyl-1D-myo-inositol 4-phosphate

108694. R109242
   D-Hamamelose + 1-Phosphatidyl-D-myo-inositol 4,5-bisphosphate <=> 1-Phosphatidyl-1D-myo-inositol 4-phosphate + D-Hamamelose 2(1)-phosphate

108695. R109513
   D-Erythrulose + 1-Phosphatidyl-D-myo-inositol 4,5-bisphosphate <=> 1-Phosphatidyl-1D-myo-inositol 4-phosphate + Erythrulose 1-phosphate

108696. R109515
   D-Erythrulose + 1-Phosphatidyl-D-myo-inositol 4,5-bisphosphate <=> 1-Phosphatidyl-1D-myo-inositol 4-phosphate + D-Erythrulose 4-phosphate

108697. R109900
   Sedoheptulose + 1-Phosphatidyl-D-myo-inositol 4,5-bisphosphate <=> 1-Phosphatidyl-1D-myo-inositol 4-phosphate + alpha-D-Sedoheptulopyranose 7-phosphate

108698. R110063
   (5')ppPur-mRNA + 1-Phosphatidyl-D-myo-inositol 4,5-bisphosphate <=> 1-Phosphatidyl-1D-myo-inositol 4-phosphate + 5'-Triphospho-[mRNA]

108699. R110303
   2-Acylglycerol + 1-Phosphatidyl-D-myo-inositol 4,5-bisphosphate <=> 1-Phosphatidyl-1D-myo-inositol 4-phosphate + 2-Acyl-sn-glycerol 3-phosphate

108700. R110507
   Deoxynucleoside + 1-Phosphatidyl-D-myo-inositol 4,5-bisphosphate <=> Deoxyribonucleotide + 1-Phosphatidyl-1D-myo-inositol 4-phosphate

108701. R110788
   O-Alkylglycerone + 1-Phosphatidyl-D-myo-inositol 4,5-bisphosphate <=> 1-Phosphatidyl-1D-myo-inositol 4-phosphate + O-Alkylglycerone phosphate

108702. R110999
   L-Seryl-tRNA(Ser) + 1-Phosphatidyl-D-myo-inositol 4,5-bisphosphate <=> 1-Phosphatidyl-1D-myo-inositol 4-phosphate + O-Phosphoseryl-tRNA(Sec)

108703. R111153
   N-Acetylmuramate + 1-Phosphatidyl-D-myo-inositol 4,5-bisphosphate <=> 1-Phosphatidyl-1D-myo-inositol 4-phosphate + N-Acetylmuramic acid 6-phosphate

108704. R111365
   1-Alkyl-sn-glycerol + 1-Phosphatidyl-D-myo-inositol 4,5-bisphosphate <=> 1-Phosphatidyl-1D-myo-inositol 4-phosphate + 1-Alkyl-sn-glycero-3-phosphate

108705. R111605
   Decaprenol phosphate + 1-Phosphatidyl-D-myo-inositol 4,5-bisphosphate <=> 1-Phosphatidyl-1D-myo-inositol 4-phosphate + di-trans,poly-cis-Decaprenyl diphosphate

108706. R112048
   N-Glycolyl-D-glucosamine + 1-Phosphatidyl-D-myo-inositol 4,5-bisphosphate <=> 1-Phosphatidyl-1D-myo-inositol 4-phosphate + N-Glycolyl-D-mannosamine 6-phosphate

108707. R112129
   Nicotinamide-beta-riboside + 1-Phosphatidyl-D-myo-inositol 4,5-bisphosphate <=> Nicotinamide D-ribonucleotide + 1-Phosphatidyl-1D-myo-inositol 4-phosphate

108708. R112214
   Pyrimidine nucleoside + 1-Phosphatidyl-D-myo-inositol 4,5-bisphosphate <=> 1-Phosphatidyl-1D-myo-inositol 4-phosphate + Pyrimidine 5'-nucleotide

108709. R112573
   1-Alkyl-2-acylglycerol + 1-Phosphatidyl-D-myo-inositol 4,5-bisphosphate <=> 1-Phosphatidyl-1D-myo-inositol 4-phosphate + 2-Acyl-1-alkyl-sn-glycero-3-phosphate

108710. R112758
   2-Carboxy-D-arabinitol + 1-Phosphatidyl-D-myo-inositol 4,5-bisphosphate <=> 1-Phosphatidyl-1D-myo-inositol 4-phosphate + 2-Carboxy-D-arabinitol 1-phosphate

108711. R112926
   5'-Phosphodinucleotide + 1-Phosphatidyl-D-myo-inositol 4,5-bisphosphate <=> 1-Phosphatidyl-1D-myo-inositol 4-phosphate + Oligonucleotide 5'-diphosphate

108712. R113130
   beta-D-Fructose 2-phosphate + 1-Phosphatidyl-D-myo-inositol 4,5-bisphosphate <=> beta-D-Fructose 2,6-bisphosphate + 1-Phosphatidyl-1D-myo-inositol 4-phosphate

108713. R113198
   Glycerophosphoglycerol + 1-Phosphatidyl-D-myo-inositol 4,5-bisphosphate <=> 1-Phosphatidyl-1D-myo-inositol 4-phosphate + (Glycerophosphate)n

108714. R113340
   2-Dehydro-D-galactonate + 1-Phosphatidyl-D-myo-inositol 4,5-bisphosphate <=> 6-Phospho-2-dehydro-D-gluconate + 1-Phosphatidyl-1D-myo-inositol 4-phosphate

108715. R113317
   2-Dehydro-D-galactonate + (6S)-6beta-Hydroxy-1,4,5,6-tetrahydronicotinamide-adenine dinucleotide phosphate <=> 6-Phospho-2-dehydro-D-gluconate + (6S)-6beta-Hydroxy-1,4,5,6-tetrahydronicotinamide-adenine dinucleotide

108716. R113318
   2-Dehydro-D-galactonate + 2,3,2'3'-Tetrakis(3-hydroxytetradecanoyl)-D-glucosaminyl-1,6-beta-D-glucosamine 1,4'-bisphosphate <=> 6-Phospho-2-dehydro-D-gluconate + Lipid A disaccharide

108717. R113319
   2-Dehydro-D-galactonate + 3-Phospho-D-erythronate <=> 6-Phospho-2-dehydro-D-gluconate + Threonate

108718. R113320
   2-Dehydro-D-galactonate + 5-Phosphonooxy-L-lysine <=> 6-Phospho-2-dehydro-D-gluconate + L-Hydroxylysine

108719. R113321
   2-Dehydro-D-galactonate + Nucleoside 2'-phosphate <=> Nucleoside + 6-Phospho-2-dehydro-D-gluconate

108720. R113322
   2-Dehydro-D-galactonate + Streptamine 4-phosphate <=> 6-Phospho-2-dehydro-D-gluconate + Streptamine

108721. R113323
   2-Dehydro-D-galactonate + 3'-Phosphopolynucleotide <=> tRNA + 6-Phospho-2-dehydro-D-gluconate

108722. R113324
   2-Dehydro-D-galactonate + 2'-Phosphoadenylylsulfate <=> Adenylyl sulfate + 6-Phospho-2-dehydro-D-gluconate

108723. R113325
   2-Dehydro-D-galactonate + 3-(ADP)-2-phosphoglycerate <=> 6-Phospho-2-dehydro-D-gluconate + 3-(ADP)-glycerate

108724. R113326
   2-Dehydro-D-galactonate + Streptomycin 3''-phosphate <=> Streptomycin + 6-Phospho-2-dehydro-D-gluconate

108725. R113327
   2-Dehydro-D-galactonate + alpha-D-Xylose 1-phosphate <=> D-Xylose + 6-Phospho-2-dehydro-D-gluconate

108726. R113328
   2-Dehydro-D-galactonate + D-Galactosamine 1-phosphate <=> D-Glucosamine + 6-Phospho-2-dehydro-D-gluconate

108727. R113329
   2-Dehydro-D-galactonate + Oleandomycin 2'-O-phosphate <=> 6-Phospho-2-dehydro-D-gluconate + Oleandomycin

108728. R113330
   2-Dehydro-D-galactonate + alpha-D-Glucose 3-phosphate <=> D-Glucose + 6-Phospho-2-dehydro-D-gluconate

108729. R113331
   2-Dehydro-D-galactonate + 2-Deoxystreptamine phospahte <=> 6-Phospho-2-dehydro-D-gluconate + 2-Deoxystreptamine

108730. R113332
   2-Dehydro-D-galactonate + Adenosine 2',5'-bisphosphate <=> AMP + 6-Phospho-2-dehydro-D-gluconate

108731. R113333
   2-Dehydro-D-galactonate + N-Acetyl-D-glucosamine 1-phosphate <=> N-Acetyl-D-glucosamine + 6-Phospho-2-dehydro-D-gluconate

108732. R113334
   2-Dehydro-D-galactonate + 2-Deoxystreptamine 4-phosphate <=> 6-Phospho-2-dehydro-D-gluconate + 2-Deoxystreptamine

108733. R113335
   2-Dehydro-D-galactonate + S-Methyl-5-thio-D-ribose 1-phosphate <=> 6-Phospho-2-dehydro-D-gluconate + 5-Methylthio-D-ribose

108734. R113336
   2-Dehydro-D-galactonate + Dihydrostreptomycin 3''-phosphate <=> Dihydrostreptomycin + 6-Phospho-2-dehydro-D-gluconate

108735. R113337
   2-Dehydro-D-galactonate + 1-Phosphatidyl-1D-myo-inositol 3-phosphate <=> 1-Phosphatidyl-D-myo-inositol + 6-Phospho-2-dehydro-D-gluconate

108736. R109896
   Sedoheptulose + 1-Phosphatidyl-1D-myo-inositol 3-phosphate <=> 1-Phosphatidyl-D-myo-inositol + alpha-D-Sedoheptulopyranose 7-phosphate

108737. R110059
   (5')ppPur-mRNA + 1-Phosphatidyl-1D-myo-inositol 3-phosphate <=> 1-Phosphatidyl-D-myo-inositol + 5'-Triphospho-[mRNA]

108738. R110292
   2-Acylglycerol + 1-Phosphatidyl-1D-myo-inositol 3-phosphate <=> 1-Phosphatidyl-D-myo-inositol + 2-Acyl-sn-glycerol 3-phosphate

108739. R110504
   Deoxynucleoside + 1-Phosphatidyl-1D-myo-inositol 3-phosphate <=> Deoxyribonucleotide + 1-Phosphatidyl-D-myo-inositol

108740. R110784
   O-Alkylglycerone + 1-Phosphatidyl-1D-myo-inositol 3-phosphate <=> 1-Phosphatidyl-D-myo-inositol + O-Alkylglycerone phosphate